Ubiquinone and other terpenoid-quinone biosynthesis in Cutibacterium acnes C1
Subsystem of 1234380.3 (emmamglass/PATHGENN), a genome-scale metabolic model of Cutibacterium acnes C1. It holds 18 reactions and 16 genes.
The model file names no subsystems; reactions are grouped by the subsystem or pathway that their identifiers have in BiGG, VMH, KEGG or MetaCyc, so a group may be only a fragment of its pathway.
Identifiers like pak:HMPREF0675_4999 are KEGG genes, often of other species, which seem to stand in for this genome's matching genes.

- 2-Polyprenyl-6-methoxy-1,4-benzoquinone + S-Adenosyl-L-methionine <-> 2-Polyprenyl-3-methyl-6-methoxy-1,4-benzoquinone + S-Adenosyl-homocysteine + H+ in the cytosol. R08774 (EC 2.1.1.201), encoded by pak:HMPREF0675_4999 or shy:SHJG_8678.
- 2dmmq7 + S-Adenosyl-L-methionine <-> S-Adenosyl-homocysteine + H+ + mql7 in the cytosol. S-Adenosyl-L-Methione:Demethylmenaquinone Methyltransferase (EC 2.1.1.163), encoded by pak:HMPREF0675_4999 or shy:SHJG_8678.
- Demethylmenaquinol + S-Adenosyl-L-methionine <-> S-Adenosyl-homocysteine + H+ + Menaquinol in the cytosol. S-adenosyl-L-methione:demethylmenaquinol methyltransferase (EC 2.1.1.163), encoded by pak:HMPREF0675_4999 or shy:SHJG_8678.
- 2-Octaprenyl-3-methyl-5-hydroxy-6-methoxy-1,4-benzoquinone + S-Adenosyl-L-methionine <-> Ubiquinone-8 + S-Adenosyl-homocysteine + 3 H+ in the cytosol. R05614 (EC 2.1.1.64), encoded by shl:Shal_2291.
- 2-Octaprenyl-6-hydroxyphenol + S-Adenosyl-L-methionine <-> 2-Octaprenyl-6-methoxyphenol + S-Adenosyl-homocysteine + H+ in the cytosol. S-Adenosyl-L-Methionine:3-(All-Trans-Octaprenyl)Benzene-1,2-Diol 2-O-Methyltransferase (EC 2.1.1.222), encoded by shl:Shal_2291.
- 3-Polyprenylcatechol + S-Adenosyl-L-methionine <-> 2-Polyprenyl-6-methoxyphenol + S-Adenosyl-homocysteine + H+ in the cytosol. S-Adenosyl-L-Methionine:3-Polyprenylcatechol 1-O-Methyltransferase; (EC 2.1.1.-, 2.1.1.222), encoded by shl:Shal_2291.
- 2-Polyprenyl-3-methyl-5-hydroxy-6-methoxy-1,4-benzoquinone + S-Adenosyl-L-methionine <-> S-Adenosyl-homocysteine + Q in the cytosol. R08781 (EC 2.1.1.114, 2.1.1.64), encoded by shl:Shal_2291.
- NADH + H+ + mql7 <-> NAD + Menaquinol in the cytosol. Nadh:Menaquinone Oxidoreductase (EC 1.6.5.2), encoded by dat:HRM2_16600 or fki:FK004_05220.
- 2-Octaprenyl-6-methoxy-1,4-benzoquinone + S-Adenosyl-L-methionine -> 2-Octaprenyl-3-methyl-6-methoxy-1,4-benzoquinone + S-Adenosyl-homocysteine + H+ in the cytosol. rxn03397_c (EC 2.1.1.201), encoded by pak:HMPREF0675_4999 or shy:SHJG_8678.
- SHCHC -> H2O + Succinylbenzoate in the cytosol. (1R,6R)-6-hydroxy-2-succinylcyclohexa-2,4-diene-1-carboxylate hydrolyase (2-succinylbenzoate-forming) (EC 4.2.1.113), encoded by pac:PPA0902.
- Succinylbenzoate + ATP + CoA -> Succinylbenzoyl-CoA + PPi + AMP + H+ in the cytosol. O-Succinylbenzoate:CoA ligase (AMP-forming) (EC 6.2.1.26), encoded by pacc:PAC1_04780.
- H+ + Succinylbenzoyl-CoA <-> H2O + 1,4-Dihydroxy-2-naphthoyl-CoA in the cytosol. Naphthoate Synthase (EC 4.1.3.36), encoded by pacc:PAC1_04785.
- 1,4-Dihydroxy-2-naphthoyl-CoA + H2O -> CoA + H+ + 1-4-Dihydroxy-2-naphthoate in the cytosol. 1,4-dihydroxy-2-naphthoyl-CoA hydrolase (EC 3.1.2.28), encoded by pac:PPA0773.
- 1-4-Dihydroxy-2-naphthoate + Phytyl diphosphate -> Demethylphylloquinone + CO2 + PPi + 2 H+ in the cytosol. rxn04673 (EC 2.5.1.-), encoded by pak:HMPREF0675_5005.
- Demethylphylloquinone + S-Adenosyl-L-methionine -> Vitamin K1 + S-Adenosyl-homocysteine + H+ in the cytosol. rxn04674 (EC 2.1.1.163), encoded by pak:HMPREF0675_4999 or shy:SHJG_8678.
- L-Tyrosine + 2-Oxoglutarate <-> L-Glutamate + p-hydroxyphenylpyruvate in the cytosol. Tyrosine Transaminase (EC 2.6.1.1, 2.6.1.5, 2.6.1.57), encoded by pav:TIA2EST22_00160 or pmut:DPM13_18890 or pak:HMPREF0675_4214.
- Chorismate <-> Isochorismate in the cytosol. Menf (EC 5.4.4.2, 5.4.99.6), encoded by pax:TIA2EST36_04465 or pak:HMPREF0675_4996.
- Isochorismate + 2-Oxoglutarate + H+ -> 2-Succinyl-5-enolpyruvyl-6-hydroxy-3-cyclohexene-1-carboxylate + CO2 in the cytosol. Sephchc Synthase (EC 2.2.1.9), encoded by pak:HMPREF0675_3960.

Genes: pak:HMPREF0675_4999, shy:SHJG_8678, dat:HRM2_16600, fki:FK004_05220, pak:HMPREF0675_3960, pacc:PAC1_04780, pac:PPA0902, pav:TIA2EST22_00160, pmut:DPM13_18890, pak:HMPREF0675_4214, pax:TIA2EST36_04465, pak:HMPREF0675_4996, shl:Shal_2291, pak:HMPREF0675_5005, pac:PPA0773, pacc:PAC1_04785